Transport, Inner Membrane in Methylotuvimicrobium alcaliphilum 20Z
Subsystem of KBase model GCF_000968535.2, a genome-scale metabolic model of Methylotuvimicrobium alcaliphilum 20Z. It holds 10 reactions and 4 genes.
The model file names no subsystems; reactions are grouped by the subsystem or pathway that their identifiers have in BiGG, VMH, KEGG or MetaCyc, so a group may be only a fragment of its pathway.

1. Cob(1)alamin transport via ABC system (rxn10147_c0), EC 3.6.3.33
   H2O [cytosol] + ATP [cytosol] + Cbl [extracellular space] -> ADP [cytosol] + Phosphate [cytosol] + H+ [cytosol] + Cbl [cytosol]
   Genes: MEALZ_RS04580

2. Na+/glutamate symport (rxn05298_c0)
   L-Glutamate [extracellular space] + Na+ [extracellular space] <-> L-Glutamate [cytosol] + Na+ [cytosol]
   Genes: MEALZ_RS07955

3. ethanesulfonate transport via ABC system (rxn05552_c0)
   H2O [cytosol] + ATP [cytosol] + ethanesulfonate [extracellular space] -> ADP [cytosol] + Phosphate [cytosol] + H+ [cytosol] + ethanesulfonate [cytosol]
   Genes: MEALZ_RS02635 and MEALZ_RS02640

4. ATP phosphohydrolase (taurine-importing) (rxn05172_c0), EC 3.6.3.36, 3.A.1.17.-
   H2O [cytosol] + ATP [cytosol] + Taurine [extracellular space] -> ADP [cytosol] + Phosphate [cytosol] + H+ [cytosol] + Taurine [cytosol]
   Genes: MEALZ_RS02635 and MEALZ_RS02640

5. Isethionate transport via ABC system (rxn05594_c0)
   H2O [cytosol] + ATP [cytosol] + Isethionate [extracellular space] -> ADP [cytosol] + Phosphate [cytosol] + H+ [cytosol] + Isethionate [cytosol]
   Genes: MEALZ_RS02635 and MEALZ_RS02640

6. butanesulfonate transport via ABC system (rxn05512_c0)
   H2O [cytosol] + ATP [cytosol] + butanesulfonate [extracellular space] -> ADP [cytosol] + Phosphate [cytosol] + H+ [cytosol] + butanesulfonate [cytosol]
   Genes: MEALZ_RS02635 and MEALZ_RS02640

7. sulfoacetate transport via ABC system (rxn05656_c0)
   H2O [cytosol] + ATP [cytosol] + Sulfoacetate [extracellular space] -> ADP [cytosol] + Phosphate [cytosol] + H+ [cytosol] + Sulfoacetate [cytosol]
   Genes: MEALZ_RS02635 and MEALZ_RS02640

8. methanesulfonate transport via ABC system (rxn05621_c0)
   H2O [cytosol] + ATP [cytosol] + methanesulfonate [extracellular space] -> ADP [cytosol] + Phosphate [cytosol] + H+ [cytosol] + methanesulfonate [cytosol]
   Genes: MEALZ_RS02635 and MEALZ_RS02640

9. manganese transport in via proton symport (rxn05618_c0), EC 2.A.55.-.-
   Mn2+ [extracellular space] + H+ [extracellular space] -> Mn2+ [cytosol] + H+ [cytosol]

10. D-glucose transport via PEP:Pyr PTS (rxn05226_c0)
   D-Glucose [extracellular space] + Phosphoenolpyruvate [cytosol] -> Pyruvate [cytosol] + D-glucose-6-phosphate [cytosol]